1009464.3 (emmamglass/Gardnerella_Pangenome): Cysteine and methionine metabolism
Organism: Gardnerella vaginalis HMP9231
15 reactions and 18 genes.
The model file names no subsystems; reactions are grouped by the subsystem or pathway that their identifiers have in BiGG, VMH, KEGG or MetaCyc, so a group may be only a fragment of its pathway.
Gene identifiers with a prefix, such as gvh:HMPREF9231_1176, appear to be sequence matches in KEGG and can belong to other species.

- 5-Methylthioadenosine + H2O ⇌ 5-Methylthio-D-ribose + Adenine in the cytosol. 5'-methylthioadenosine nucleosidase (EC 3.2.2.16, 3.2.2.9), encoded by gvh:HMPREF9231_1176 or gvh:HMPREF9231_1204.
- S-Adenosyl-homocysteine + H2O ⇌ S-Ribosylhomocysteine + Adenine in the cytosol. S-Adenosyl-L-homocysteine homocysteinylribohydrolase (EC 3.2.2.9), encoded by gvh:HMPREF9231_1176 or gvh:HMPREF9231_1204.
- S-Ribosylhomocysteine → N-(3-Oxododecanoyl)homoserine lactone + Homocysteine in the cytosol. S-(5-deoxy-D-ribos-5-yl)-L-homocysteine homocysteine-lyase[(4S)-4,5-dihydroxypentan-2,3-dione-forming] (EC 4.4.1.21), encoded by gvg:HMPREF0421_20913.
- Homocysteine + 5-Methyltetrahydrofolate ⇌ L-Methionine + Tetrahydrofolate in the cytosol. 5-Methyltetrahydrofolate:L-homocysteine S-methyltransferase (EC 2.1.1.13), encoded by daa:AKL17_2636.
- H2O + ATP + L-Methionine → Phosphate + PPi + S-Adenosyl-L-methionine + H+ in the cytosol. Methionine Adenosyltransferase (EC 2.5.1.6), encoded by geq:CG018_04705 or gvh:HMPREF9231_0802.
- DNA cytosine + S-Adenosyl-L-methionine ⇌ DNA 5-methylcytosine + S-Adenosyl-homocysteine + H+ in the cytosol. DNA (cytosine-5-)-methyltransferase (EC 2.1.1.37), encoded by gvh:HMPREF9231_1365 or ank:AnaeK_3948.
- H2O + S-Adenosyl-homocysteine ⇌ Homocysteine + Adenosine in the cytosol. ADENOSYLHOMOCYSTEINASE-RXN (EC 3.3.1.1), encoded by gvh:HMPREF9231_1173.
- Homocysteine + 5-Methyltetrahydropteroyltri-L-glutamate → L-Methionine + Tetrahydropteroyltri-L-glutamate in the cytosol. 5-Methyltetrahydropteroyltriglutamate---Homocysteine S-Methyltransferase (EC 2.1.1.14), encoded by gvh:HMPREF9231_0819.
- 3-Mercaptolactate + NAD ⇌ NADH + H+ + Mercaptopyruvate in the cytosol. 3-Mercaptolactate:NAD+ oxidoreductase (EC 1.1.1.27), encoded by gvg:HMPREF0421_20527 or gvh:HMPREF9231_0845.
- Mercaptopyruvate + L-Glutamate ⇌ 2-Oxoglutarate + L-Cysteine in the cytosol. CGT (EC 2.6.1.1, 2.6.1.3), encoded by gvh:HMPREF9231_1230.
- L-Cysteate + 2-Oxoglutarate ⇌ 3-Sulfopyruvate + L-Glutamate in the cytosol. L-Cysteate:2-oxoglutarate aminotransferase (EC 2.6.1.1), encoded by gvh:HMPREF9231_1230.
- 3-Sulfinoalanine + 2-Oxoglutarate ⇌ 3-Sulfinopyruvate + L-Glutamate in the cytosol. 3-Sulfino-L-Alanine:2-Oxoglutarate Aminotransferase (EC 2.6.1.1), encoded by gvh:HMPREF9231_1230.
- Acetyl-CoA + L-Serine ⇌ CoA + O-Acetyl-L-serine in the cytosol. Serine Acetyltransferase (EC 2.3.1.30), encoded by gvh:HMPREF9231_0552 or mpl:Mpal_1220.
- H2S + O-Acetyl-L-serine → Acetate + L-Cysteine in the cytosol. Cysteine Synthase (EC 2.5.1.47, 2.5.1.65), encoded by gvh:HMPREF9231_0553 or pfla:Pflav_073950.
- L-Serine ⇌ Dehydroalanine + H2O in the cytosol. L-Serine hydro-lyase (deaminating) (EC 4.3.1.17), encoded by gvg:HMPREF0421_20456.

Genes: gvh:HMPREF9231_1176, gvh:HMPREF9231_1204, daa:AKL17_2636, gvh:HMPREF9231_1365, ank:AnaeK_3948, gvh:HMPREF9231_1173, geq:CG018_04705, gvh:HMPREF9231_0802, gvh:HMPREF9231_0553, pfla:Pflav_073950, gvh:HMPREF9231_1230, gvg:HMPREF0421_20527, gvh:HMPREF9231_0845, gvh:HMPREF9231_0552, mpl:Mpal_1220, gvg:HMPREF0421_20913, gvg:HMPREF0421_20456, gvh:HMPREF9231_0819